One subsystem of ZS_bin_23_pep (JianfengLiu1/Biohydrogen_GEMs_iMeta), a genome-scale metabolic model of an organism or community that the file does not name: 3 reactions and 3 genes.
The model file names no subsystems; reactions are grouped by the subsystem or pathway that their identifiers have in BiGG, VMH, KEGG or MetaCyc, so a group may be only a fragment of its pathway.

1. Alanine racemase, EC 5.1.1.1
   L-Alanine <=> D-Alanine  (cytosol)
   Genes: ZS_bin_23_GM000171
   Rhea 20249, 20250; KEGG R00401; MetaNetX MNXR95693

2. L-aspartate oxidase, EC 1.4.3.16, 1.4.3.2
   L-Aspartate + H2O + O2 => Hydrogen peroxide + Ammonium + Oxaloacetate  (cytosol)
   Genes: ZS_bin_23_GM000210
   Rhea 19025, 19026; KEGG R00357; MetaNetX MNXR96088

3. L-aspartase, EC 4.3.1.1
   L-Aspartate => Fumarate + Ammonium  (cytosol)
   Genes: ZS_bin_23_GM000724
   Rhea 16601, 16602; KEGG R00490; MetaNetX MNXR96099

Subsystem: Alanine and Aspartate Metabolism